Lysine metabolism in an organism or community that the file does not name
Subsystem of bin_41 (hariszaf/microbetag), a genome-scale metabolic model of an organism or community that the file does not name. It holds 8 reactions and 6 genes.
The model file names no subsystems; reactions are grouped by the subsystem or pathway that their identifiers have in BiGG, VMH, KEGG or MetaCyc, so a group may be only a fragment of its pathway.

- L 2 Aminoadipate 6 semialdehyde + H2O + NAD+ => L 2 Aminoadipate + 2 H+ + NADH in the cytosol. L-aminoadipate-semialdehyde dehydrogenase (NADH) (EC 1.2.1.31), encoded by bin_41_peg_4595.
- 2 Oxoadipate + L-Glutamate <=> L 2 Aminoadipate + 2-Oxoglutarate in the cytosol. 2 aminoadipate transaminase (EC 2.6.1.39), no gene assigned.
- 5-Aminopentanoate + 2-Oxoglutarate <=> L-Glutamate + 5-Oxopentanoate in the cytosol. 5-aminopentanoate:2-oxoglutarate aminotransferase (EC 2.6.1.48), encoded by bin_41_peg_334.
- H2O + NAD+ + 5-Oxopentanoate <=> Glutarate + 2 H+ + NADH in the cytosol. Glutarate-semialdehyde:NAD+ oxidoreductase (EC 1.2.1.20), encoded by bin_41_peg_1712.
- ATP + CoA + Glutarate => ADP + Glutaryl-CoA mitochondria + Phosphate in the cytosol. Glutaryl-CoA synthetase (EC 6.2.1.6), encoded by bin_41_peg_434.
- FAD + Glutaryl-CoA mitochondria + H+ => Crotonoyl-CoA + CO2 + FADH2 in the cytosol. Glutaryl-CoA dehydrogenase (citosol) (EC 1.3.8.6, 1.3.99.7), encoded by bin_41_peg_4179.
- 1,5-Diaminopentane + 2-Oxoglutarate => L-Glutamate + H2O + H+ + Piperideine in the cytosol. Cadaverine aminotranferase, no gene assigned.
- 2 H2O + NAD+ + Piperideine => 5-Aminopentanoate + H+ + NADH in the cytosol. Piperideine dehydrogenase (EC 1.5.1), encoded by bin_41_peg_1702.